Fatty acid biosynthesis in Salmonella enterica subsp enterica serovar Agona str 46 E 09
Subsystem of AGORA2 Salmonella enterica subsp enterica serovar Agona str 46 E 09, a genome-scale metabolic model of Salmonella enterica subsp enterica serovar Agona str 46 E 09, version 2.01. It holds 3 reactions and 2 genes.

reaction | equation | compartment | EC | gene rule | PMID
HOPC4OR: 3-Hydroxy-OPC4-CoA :NAD+ Oxidoreductase | 3-Hydroxy-OPC4-CoA + NAD+ ⇌ 3-Oxo-OPC4-CoA + H+ + NADH | cytosol | - | SA46_RS22345 or SA46_RS26045 | -
HOPC6OR: 3-Hydroxy-OPC6-CoA:NAD+ Oxidoreductase | 3-Hydroxy-OPC6-CoA + NAD+ ⇌ 3-Oxo-OPC6-CoA + H+ + NADH | cytosol | - | SA46_RS26045 or SA46_RS22345 | -
HOPC8OR: 3-Hydroxy-OPC8-CoA:NAD+ Oxidoreductase | 3-Hydroxy-OPC8-CoA + NAD+ ⇌ 3-Oxo-OPC8-CoA + H+ + NADH | cytosol | - | SA46_RS22345 or SA46_RS26045 | -